Model Exported from COBRA Toolbox (hongzhonglu/yeast_GEM_multi_omics_analysis): Citrate cycle (TCA cycle)
Organism: Saccharomyces cerevisiae S288C
17 reactions and 23 genes.

reaction | equation | compartment | EC | gene rule | PMID
citrate synthase, peroxisomal | acetyl-CoA + H2O + oxaloacetate → citrate + coenzyme A + H+ | cytoplasm | - | CIT2 [YCR005C] | -
citrate to cis-aconitate(3-), cytoplasmic | citrate ⇌ cis-aconitate + H2O | cytoplasm | - | ACO1 [YLR304C] | -
cis-aconitate(3-) to isocitrate | cis-aconitate + H2O ⇌ isocitrate | cytoplasm | - | ACO1 [YLR304C] | -
fumarase, cytoplasmic | fumarate + H2O ⇌ (S)-malate | cytoplasm | - | FUM1 [YPL262W] | -
malate dehydrogenase, cytoplasmic | (S)-malate + NAD ⇌ H+ + NADH + oxaloacetate | cytoplasm | - | MDH2 [YOL126C] | -
cis-aconitate(3-) to isocitrate | cis-aconitate + H2O ⇌ isocitrate | cytoplasm | - | ACO1 [YLR304C] | -
isocitrate dehydrogenase (NAD+) | isocitrate + NAD → 2-oxoglutarate + carbon dioxide + NADH | cytoplasm | - | IDH1 [YNL037C] and IDH2 [YOR136W] | -
oxoglutarate dehydrogenase (lipoamide) | 2-oxoglutarate + H+ + lipoamide → carbon dioxide + S(8)-succinyldihydrolipoamide | cytoplasm | - | (KGD2 [YDR148C] and LPD1 [YFL018C] and KGD1 [YIL125W] and KGD4 [YFR049W]) or (KGD2 [YDR148C] and LPD1 [YFL018C] and KGD1 [YIL125W]) | -
oxoglutarate dehydrogenase (dihydrolipoamide S-succinyltransferase) | coenzyme A + S(8)-succinyldihydrolipoamide → dihydrolipoamide + succinyl-CoA | cytoplasm | - | (KGD2 [YDR148C] and LPD1 [YFL018C] and KGD1 [YIL125W] and KGD4 [YFR049W]) or (KGD2 [YDR148C] and LPD1 [YFL018C] and KGD1 [YIL125W]) | -
succinate-CoA ligase (ADP-forming) | ADP + phosphate + succinyl-CoA → ATP + coenzyme A + succinate | cytoplasm | - | LSC2 [YGR244C] and LSC1 [YOR142W] | -
fumarate reductase | FADH2 + fumarate ⇌ FAD + H+ + succinate | cytoplasm | - | FRD1 [YEL047C] | -
succinate dehydrogenase (ubiquinone-6) | succinate + ubiquinone-6 ⇌ fumarate + ubiquinol-6 | cytoplasm | - | (SDH4 [YDR178W] and SDH9 [YJL045W] and SDH3 [YKL141W] and SDH2 [YLL041C]) or (SDH4 [YDR178W] and SDH3 [YKL141W] and SDH1 [YKL148C] and SDH2 [YLL041C]) or (SHH4 [YLR164W] and SDH9 [YJL045W] and SDH3 [YKL141W] and SDH2 [YLL041C]) | -
fumarase | fumarate + H2O ⇌ (S)-malate | cytoplasm | - | FUM1 [YPL262W] | -
malate dehydrogenase | (S)-malate + NAD ⇌ H+ + NADH + oxaloacetate | cytoplasm | - | MDH1 [YKL085W] | -
citrate synthase | acetyl-CoA + H2O + oxaloacetate → citrate + coenzyme A + H+ | cytoplasm | - | CIT1 [YNR001C] or CIT3 [YPR001W] | -
citrate to cis-aconitate(3-) | citrate ⇌ cis-aconitate + H2O | cytoplasm | - | ACO1 [YLR304C] | -
isocitrate dehydrogenase | isocitrate + NADP(+) → 2-oxoglutarate + carbon dioxide + NADPH | cytoplasm | - | IDP1 [YDL066W] | -